One subsystem of AGORA2 Salmonella enterica subsp enterica serovar Agona str 45 E 09, a genome-scale metabolic model of Salmonella enterica subsp enterica serovar Agona str 45 E 09, version 2.01: 19 reactions and 18 genes.

1. 1-deoxy-D-xylulose 5-phosphate synthase, EC 4.1.3.37
   Glyceraldehyde 3-phosphate + proton + Pyruvate → Carbon dioxide + 1-deoxy-D-xylulose 5-phosphate  (cytosol)
   Genes: 1265653.3.3055.peg

2. 1-deoxy-D-xylulose reductoisomerase, reversible, EC 1.1.1.267
   1-deoxy-D-xylulose 5-phosphate + proton + Nicotinamide adenine dinucleotide phosphate - reduced ⇌ 2-C-methyl-D-erythritol 4-phosphate + Nicotinamide adenine dinucleotide phosphate  (cytosol)
   Genes: SA45_RS23750 or WP_000811905.1

3. 2-C-methyl-D-erythritol 4-phosphate cytidylyltransferase, EC 2.7.7.60
   2-C-methyl-D-erythritol 4-phosphate + CTP + proton → 4-(cytidine 5-diphospho)-2-C-methyl-D-erythritol + Diphosphate  (cytosol)
   Genes: WP_000741640.1 or SA45_RS07660

4. 4-(cytidine 5-diphospho)-2-C-methyl-D-erythritol kinase, EC 2.7.1.148
   4-(cytidine 5-diphospho)-2-C-methyl-D-erythritol + ATP → 2-phospho-4-(cytidine 5-diphospho)-2-C-methyl-D-erythritol + ADP + proton  (cytosol)
   Genes: SA45_RS27260

5. 2-C-methyl-D-erythritol 2,4-cyclodiphosphate synthase, EC 4.6.1.12
   2-phospho-4-(cytidine 5-diphospho)-2-C-methyl-D-erythritol → 2-C-methyl-D-erythritol 2,4-cyclodiphosphate + CMP  (cytosol)
   Genes: SA45_RS07655 or WP_001219244.1

6. 2C-methyl-D-erythritol 2,4 cyclodiphosphate dehydratase, EC 1.17.7.1
   2-C-methyl-D-erythritol 2,4-cyclodiphosphate + Nicotinamide adenine dinucleotide - reduced → 1-hydroxy-2-methyl-2-(E)-butenyl 4-diphosphate + Water + Nicotinamide adenine dinucleotide  (cytosol)
   Genes: SA45_RS23385

7. 1-hydroxy-2-methyl-2-(E)-butenyl 4-diphosphate reductase (dmpp), EC 1.17.1.2
   1-hydroxy-2-methyl-2-(E)-butenyl 4-diphosphate + proton + Nicotinamide adenine dinucleotide - reduced → Dimethylallyl diphosphate + Water + Nicotinamide adenine dinucleotide  (cytosol)
   Genes: WP_001166428.1 or SA45_RS20490

8. Dimethylallyl-diphosphate:aspulvinone-E dimethylallyltransferase
   Aspulvinone E + 2 Dimethylallyl diphosphate ⇌ Aspulvinone H + 2 Diphosphate  (cytosol)
   Genes: SA45_RS24725

9. 4-hydroxy-3-methylbut-2-enyl diphosphate reductase (NADP), reversible, EC 1.17.1.2
   1-hydroxy-2-methyl-2-(E)-butenyl 4-diphosphate + proton + Nicotinamide adenine dinucleotide phosphate - reduced ⇌ Dimethylallyl diphosphate + Water + Nicotinamide adenine dinucleotide phosphate  (cytosol)
   Genes: SA45_RS20490 or WP_001166428.1

10. dimethylallyl-diphosphate:leachianone-G 2-dimethylallyltransferase
   Dimethylallyl diphosphate + Leachianone G ⇌ Diphosphate + Sophoraflavanone G  (cytosol)
   Genes: SA45_RS24260

11. dimethylallyl-diphosphate:naringenin 8-dimethylallyltransferase
   Dimethylallyl diphosphate + Naringenin ⇌ Flavaprenin + Diphosphate  (cytosol)
   Genes: SA45_RS17805 or WP_000139636.1

12. 1-hydroxy-2-methyl-2-(E)-butenyl 4-diphosphate reductase (ipdp), EC 1.17.1.2
   1-hydroxy-2-methyl-2-(E)-butenyl 4-diphosphate + proton + Nicotinamide adenine dinucleotide - reduced → Water + Isopentenyl diphosphate + Nicotinamide adenine dinucleotide  (cytosol)
   Genes: WP_001166428.1 or SA45_RS20490

13. geranylgeranyltranstransferase, EC 2.5.1.81
   2-trans,6-trans,10-trans-geranylgeranyl diphosphate(3-) + Isopentenyl diphosphate → all-trans-Pentaprenyl diphosphate + Diphosphate  (cytosol)
   Genes: WP_001047354.1 or SA45_RS10295

14. trans-pentaprenyltranstransferase, EC 2.5.1.90
   Isopentenyl diphosphate + all-trans-Pentaprenyl diphosphate → all-trans-Hexaprenyl diphosphate + Diphosphate  (cytosol)
   Genes: SA45_RS10295 or WP_001047354.1

15. trans-hexaprenyltranstransferase, EC 2.5.1.30
   all-trans-Hexaprenyl diphosphate + Isopentenyl diphosphate → all-trans-Heptaprenyl diphosphate + Diphosphate  (cytosol)
   Genes: SA45_RS10295 or WP_001047354.1

16. all-trans-Heptaprenyltransferase, EC 2.5.1.90
   all-trans-Heptaprenyl diphosphate + Isopentenyl diphosphate → all-trans-Octaprenyl diphosphate + Diphosphate  (cytosol)
   Genes: WP_001047354.1 or SA45_RS10295

17. isopentenyl-diphosphateNAD(P)+ oxidoreductase, EC 1.17.1.2
   1-hydroxy-2-methyl-2-(E)-butenyl 4-diphosphate + proton + Nicotinamide adenine dinucleotide phosphate - reduced → Water + Isopentenyl diphosphate + Nicotinamide adenine dinucleotide phosphate  (cytosol)
   Genes: WP_001166428.1 or SA45_RS20490

18. S-prenyl-L-cysteine:oxygen oxidoreductase
   Water + O2 + Prenyl-L-cysteine → L-cysteine + Hydrogen peroxide + Prenal  (cytosol)
   Genes: WP_000051466.1

19. solanesyl-diphosphate:4-hydroxybenzoate nonaprenyltransferase
   4-hydroxybenzoate + all-trans-Nonaprenyl diphosphate; solanesyl diphosphate ⇌ Nonaprenyl-4-hydroxybenzoate + Diphosphate  (cytosol)
   Genes: SA45_RS24725

Genes: SA45_RS27260, SA45_RS24725, WP_001166428.1, SA45_RS20490, SA45_RS23750, WP_000811905.1, 1265653.3.3055.peg, WP_001047354.1, SA45_RS10295, SA45_RS24260, SA45_RS23385, SA45_RS07655, WP_001219244.1, WP_000741640.1, SA45_RS07660, SA45_RS17805, WP_000139636.1, WP_000051466.1

Subsystem: Terpenoid backbone biosynthesis